One subsystem of Path2Models BMID000000142199, a genome-scale metabolic model of Enterococcus faecalis D32: 73 reactions and 73 genes.
The model assigns no subsystems; reactions are grouped by the KEGG pathway of their KEGG reaction, so a group may be only a fragment of its pathway. Arrows are two-way because the pipeline did not curate directions.

reaction | equation | compartment | EC | gene rule | PMID
ATP:pyruvate 2-O-phosphotransferase | pyruvate + ATP ⇌ H(+) + ADP + phosphoenolpyruvate | intracellular | 2.7.1.40 | EFD32_0859 or EFD32_0848 | -
GTP:pyruvate 2-O-phosphotransferase | H(+) + pyruvate + GTP ⇌ H(+) + GDP(2-) + phosphoenolpyruvate | intracellular | 2.7.1.40 | EFD32_0859 or EFD32_0848 | -
2'-Deoxyguanosine 5'-diphosphate:oxidized-thioredoxin 2'-oxidoreductase | thioredoxin + GDP(2-) ⇌ thioredoxin disulfide + H2O + dGDP | intracellular | 1.17.4.1 | EFD32_0401 or EFD32_0402 | -
ATP:dGMP phosphotransferase | dGDP + ADP ⇌ ATP + dGMP(2-) | intracellular | 2.7.4.12, 2.7.4.8 | EFD32_2164 or EFD32_2703 | -
ATP:dGDP phosphotransferase | H(+) + ATP + dGDP ⇌ dGTP(3-) + ADP | intracellular | 2.7.4.6 | EFD32_0848 or EFD32_0859 | -
2'-Deoxyguanosine 5'-triphosphate:oxydized-thioredoxin 2'-oxidoreductase | thioredoxin + GTP ⇌ thioredoxin disulfide + H2O + dGTP(3-) | intracellular | 1.17.4.2 | EFD32_2368 | -
Deoxyguanosine 5'-triphosphate:DNA deoxynucleotidyltransferase (DNA-directed) | diphosphate(3-) + DNA ⇌ dGTP(3-) + DNA | intracellular | 2.7.7.7 | EFD32_0002 or EFD32_0689 or EFD32_0857 or EFD32_2000 or EFD32_2063 or EFD32_2353 or EFD32_2376 or EFD32_2394 | -
dGTP triphosphohydrolase | H2O + dGTP(3-) ⇌ H(+) + triphosphate(4-) + 2'-deoxyguanosine | intracellular | 3.1.5.1 | EFD32_1615 | -
Deoxyguanosine:orthophosphate ribosyltransferase | guanine + 2-deoxy-alpha-D-ribose 1-phosphate(2-) ⇌ 2'-deoxyguanosine + phosphate | intracellular | 2.4.2.1, 2.4.2.4 | EFD32_0133 or EFD32_0134 | -
dGTP:pyruvate 2-O-phosphotransferase | pyruvate + dGTP(3-) ⇌ H(+) + dGDP + phosphoenolpyruvate | intracellular | 2.7.1.40 | EFD32_0859 or EFD32_0848 | -
dATP:pyruvate 2-O-phosphotransferase | pyruvate + dATP ⇌ H(+) + dADP + phosphoenolpyruvate | intracellular | 2.7.1.40 | EFD32_0859 or EFD32_0848 | -
ATP:dADP phosphotransferase | ATP + dADP ⇌ dATP + ADP | intracellular | 2.7.4.6 | EFD32_0848 or EFD32_0859 | -
2'-Deoxyadenosine 5'-triphosphate:oxydized-thioredoxin 2'-oxidoreductase | thioredoxin + ATP ⇌ thioredoxin disulfide + H2O + dATP | intracellular | 1.17.4.2 | EFD32_2368 | -
Deoxyadenosine 5'-triphosphate:DNA deoxynucleotidyltransferase (DNA-directed) | diphosphate(3-) + DNA ⇌ dATP + DNA | intracellular | 2.7.7.7 | EFD32_0002 or EFD32_0689 or EFD32_0857 or EFD32_2000 or EFD32_2063 or EFD32_2353 or EFD32_2376 or EFD32_2394 | -
2'-Deoxyadenosine 5'-diphosphate:oxidized-thioredoxin 2'-oxidoreductase | thioredoxin + ADP ⇌ thioredoxin disulfide + H2O + dADP | intracellular | 1.17.4.1 | EFD32_0401 or EFD32_0402 | -
ATP:dAMP phosphotransferase | dADP + ADP ⇌ ATP + dAMP | intracellular | 2.7.4.11, 2.7.4.3 | EFD32_0172 | -
IMP:L-aspartate ligase (GDP-forming) | H(+) + IMP(2-) + L-aspartate(1-) + GTP ⇌ 2 H(+) + GDP(2-) + N(6)-(1,2-dicarboxylatoethyl)-AMP(4-) + phosphate | intracellular | 6.3.4.4 | EFD32_0016 | -
N6-(1,2-dicarboxyethyl)AMP AMP-lyase (fumarate-forming) | AMP + fumarate(2-) ⇌ N(6)-(1,2-dicarboxylatoethyl)-AMP(4-) | intracellular | 4.3.2.2 | EFD32_1984 | -
ATP:GMP phosphotransferase | H(+) + GMP(3-) + ATP ⇌ GDP(2-) + ADP | intracellular | 2.7.4.8 | EFD32_2164 or EFD32_2703 | -
polyribonucleotide:phosphate guanylyltransferase | A 3'-phosphopolynucleotide + phosphate ⇌ GDP(2-) + A 3'-phosphopolynucleotide | intracellular | 2.7.7.8 | EFD32_2644 | -
polyribonucleotide:phosphate adenylyltransferase | A 3'-phosphopolynucleotide + phosphate ⇌ A 3'-phosphopolynucleotide + ADP | intracellular | 2.7.7.8 | EFD32_2644 | -
ATP:polynucleotide adenylyltransferase | ATP + A 3'-phosphopolynucleotide ⇌ diphosphate(3-) + A 3'-phosphopolynucleotide | intracellular | 2.7.7.19, 2.7.7.48, 2.7.7.6 | EFD32_0176 or EFD32_0954 or EFD32_2702 or EFD32_2791 or EFD32_2792 | -
GTP:RNA guanylyltransferase (DNA-directed) | A 3'-phosphopolynucleotide + GTP ⇌ diphosphate(3-) + A 3'-phosphopolynucleotide | intracellular | 2.7.7.48, 2.7.7.6 | EFD32_0176 or EFD32_0954 or EFD32_2702 or EFD32_2791 or EFD32_2792 | -
5-phosphoribosylamine:diphosphate phospho-alpha-D-ribosyltransferase (glutamate-amidating) | H2O + L-glutamine zwitterion + 5-phosphoribosyl diphosphate ⇌ diphosphate(3-) + 5-phosphonato-D-ribosylaminium(1-) + L-glutamate | intracellular | 2.4.2.14 | EFD32_1514 | -
Xanthosine-5'-phosphate:L-glutamine amido-ligase (AMP-forming) | H2O + 5'-xanthylate(2-) + ATP + L-glutamine zwitterion ⇌ 2 H(+) + diphosphate(3-) + GMP(3-) + AMP + L-glutamate | intracellular | 6.3.4.1, 6.3.5.2 | EFD32_0117 | -
5'-Phosphoribosylformylglycinamide:L-glutamine amido-ligase (ADP-forming) | H2O + ATP + L-glutamine zwitterion + N(2)-formyl-N(1)-(5-phospho-D-ribosyl)glycinamide(2-) ⇌ H(+) + 2-(Formamido)-N1-(5-prime-phosphoribosyl)acetamidine + ADP + L-glutamate + phosphate | intracellular | 6.3.5.3 | EFD32_1515 or EFD32_1516 or EFD32_1517 | -
2-(Formamido)-N1-(5-phosphoribosyl)acetamidine cyclo-ligase (ADP-forming) | H(+) + ATP + 2-(Formamido)-N1-(5-prime-phosphoribosyl)acetamidine ⇌ H(+) + 5-amino-1-(5-phosphonato-D-ribosyl)imidazol-3-ium + ADP + phosphate | intracellular | 6.3.3.1 | EFD32_1513 | -
5-amino-1-(5-phospho-D-ribosyl)imidazole:carbon-dioxide ligase (ADP-forming) | 2 H(+) + 5-carboxylatoamino-1-(5-O-phosphonato-D-ribosyl)imidazole(3-) + ADP + phosphate ⇌ ATP + 5-amino-1-(5-phosphonato-D-ribosyl)imidazol-3-ium + bicarbonate | intracellular | 6.3.4.18 | EFD32_1519 or EFD32_1985 | -
inosine-5'-phosphate:NADP+ oxidoreductase (aminating) | 2 H(+) + GMP(3-) + NADPH ⇌ IMP(2-) + NH4(+) + NADP(+) | intracellular | 1.6.6.8, 1.7.1.7 | EFD32_2046 | -
IMP:NAD+ oxidoreductase | H(+) + NADH(2-) + 5'-xanthylate(2-) ⇌ IMP(2-) + H2O + NAD(+) | intracellular | 1.1.1.205 | EFD32_2844 | -
IMP:diphosphate phospho-D-ribosyltransferase | hypoxanthine + 5-phosphoribosyl diphosphate ⇌ diphosphate(3-) + IMP(2-) | intracellular | 2.4.2.8 | EFD32_0205 | -
IMP 1,2-hydrolase (decyclizing) | IMP(2-) + H2O ⇌ 5-formamido-1-(5-phospho-D-ribosyl)imidazole-4-carboxamide(2-) | intracellular | 2.1.2.3, 3.5.4.10 | EFD32_1511 | -
10-Formyltetrahydrofolate:5'-phosphoribosyl-5-amino-4-imidazolecarboxamide formyltransferase | 10-formyltetrahydrofolate(2-) + 5-amino-1-(5-phospho-D-ribosyl)imidazole-4-carboxamide(2-) ⇌ 5-formamido-1-(5-phospho-D-ribosyl)imidazole-4-carboxamide(2-) + (6S)-5,6,7,8-tetrahydrofolate | intracellular | 2.1.2.3 | EFD32_1511 or EFD32_1459 or EFD32_1512 | -
5-formaminoimidazole-4-carboxamide-1-beta-D-ribofuranosyl 5'-monophosphate synthetase | ATP + 5-amino-1-(5-phospho-D-ribosyl)imidazole-4-carboxamide(2-) + formate ⇌ 5-formamido-1-(5-phospho-D-ribosyl)imidazole-4-carboxamide(2-) + ADP + phosphate | intracellular | 6.3.4.- | EFD32_1511 | -
10-Formyltetrahydrofolate:5'-phosphoribosylglycinamide formyltransferase | H(+) + N(2)-formyl-N(1)-(5-phospho-D-ribosyl)glycinamide(2-) + (6S)-5,6,7,8-tetrahydrofolate ⇌ 10-formyltetrahydrofolate(2-) + N(1)-(5-phospho-D-ribosyl)glycinamide(1-) | intracellular | 2.1.2.2 | EFD32_1512 or EFD32_1459 or EFD32_1511 | -
5-Phospho-D-ribosylamine:glycine ligase (ADP-forming) | H(+) + N(1)-(5-phospho-D-ribosyl)glycinamide(1-) + ADP + phosphate ⇌ glycine + ATP + 5-phosphonato-D-ribosylaminium(1-) | intracellular | 6.3.4.13 | EFD32_1510 | -
5'-Inosinate phosphoribohydrolase | hypoxanthine + D-ribose 5-phosphate ⇌ IMP(2-) + H2O | intracellular | 3.2.2.12 | EFD32_0205 | -
AMP:diphosphate phospho-D-ribosyltransferase | adenine + 5-phosphoribosyl diphosphate ⇌ diphosphate(3-) + AMP | intracellular | 2.4.2.7, 2.4.2.8 | EFD32_1423 | -
Xanthosine-5'-phosphate:ammonia ligase (AMP-forming) | 2 H(+) + diphosphate(3-) + GMP(3-) + AMP ⇌ NH4(+) + 5'-xanthylate(2-) + ATP | intracellular | 6.3.4.1, 6.3.5.2 | EFD32_0117 | -
Ureidoglycine aminohydrolase | H2O + (S)-2-ureidoglycine ⇌ NH4(+) + (-)-ureidoglycolate | intracellular | 3.5.3.-, 3.5.3.9 | EFD32_2575 | -
allantoate amidinohydrolase (decarboxylating) | 2 H(+) + H2O + allantoate ⇌ CO(2) + NH4(+) + (S)-2-ureidoglycine | intracellular | 3.5.3.9 | EFD32_2576 | -
ATP:carbamate phosphotransferase | 2 H(+) + carbamoyl phosphate(2-) + ADP ⇌ CO(2) + NH4(+) + ATP | intracellular | 2.7.2.2 | EFD32_0099 or EFD32_0320 or EFD32_0553 or EFD32_2144 | -
Deoxyadenosine aminohydrolase | H(+) + H2O + 2'-deoxyadenosine ⇌ NH4(+) + 2'-deoxyinosine | intracellular | 3.5.4.17, 3.5.4.4 | EFD32_0121 | -
Deoxyinosine:orthophosphate ribosyltransferase | hypoxanthine + 2-deoxy-alpha-D-ribose 1-phosphate(2-) ⇌ phosphate + 2'-deoxyinosine | intracellular | 2.4.2.1, 2.4.2.4 | EFD32_0133 or EFD32_0134 | -
Adenosine aminohydrolase | H(+) + H2O + adenosine ⇌ NH4(+) + inosine | intracellular | 3.5.4.4 | EFD32_0121 | -
inosine:phosphate alpha-D-ribosyltransferase | hypoxanthine + alpha-D-ribose 1-phosphate(2-) ⇌ inosine + phosphate | intracellular | 2.4.2.1, 2.4.2.15, 2.4.2.44 | EFD32_0133 or EFD32_0134 | -
Adenine aminohydrolase | H(+) + adenine + H2O ⇌ NH4(+) + hypoxanthine | intracellular | 3.5.4.2 | EFD32_1023 | -
(S)-Ureidoglycolate:NAD+ oxidoreductase | H(+) + NADH(2-) + oxalurate ⇌ (-)-ureidoglycolate + NAD(+) | intracellular | 1.1.1.154 | EFD32_0322 | -
(S)-Ureidoglycolate:NADP+ oxidoreductase | H(+) + oxalurate + NADPH ⇌ (-)-ureidoglycolate + NADP(+) | intracellular | 1.1.1.154 | EFD32_0322 | -
XMP:pyrophosphate phosphoribosyltransferase | 9H-xanthine + 5-phosphoribosyl diphosphate ⇌ diphosphate(3-) + 5'-xanthylate(2-) | intracellular | 2.4.2.22, 2.4.2.8 | EFD32_0205 or EFD32_1987 | -
GMP:diphosphate 5-phospho-alpha-D-ribosyltransferase | guanine + 5-phosphoribosyl diphosphate ⇌ diphosphate(3-) + GMP(3-) | intracellular | 2.4.2.22, 2.4.2.7, 2.4.2.8 | EFD32_0205 or EFD32_1987 or EFD32_1423 | -
1-(5'-Phosphoribosyl)-5-amino-4-imidazolecarboxamide:pyrophosphate phosphoribosyltransferase | 5-phosphoribosyl diphosphate + 5-amino-4-imidazolecarboxyamide ⇌ diphosphate(3-) + 5-amino-1-(5-phospho-D-ribosyl)imidazole-4-carboxamide(2-) | intracellular | 2.4.2.7 | EFD32_1423 | -
1-(5'-Phosphoribosyl)-5-amino-4-(N-succinocarboxamide)-imidazole AMP-lyase | (2S)-2-[5-amino-1-(5-O-phosphonato-beta-D-ribosyl)imidazole-4-carboxamido]succinate ⇌ 5-amino-1-(5-phospho-D-ribosyl)imidazole-4-carboxamide(2-) + fumarate(2-) | intracellular | 4.3.2.2 | EFD32_1984 | -
ATP:GDP phosphotransferase | H(+) + GTP + ADP ⇌ ATP + GDP(2-) | intracellular | 2.7.4.6, 2.7.4.8 | EFD32_0848 or EFD32_0859 | -
ATP:D-ribose-5-phosphate diphosphotransferase | H(+) + AMP + 5-phosphoribosyl diphosphate ⇌ ATP + D-ribose 5-phosphate | intracellular | 2.7.6.1 | EFD32_1727 or EFD32_2735 | -
D-Ribose 1,5-phosphomutase | alpha-D-ribose 1-phosphate(2-) ⇌ D-ribose 5-phosphate | intracellular | 5.4.2.2, 5.4.2.7 | EFD32_0132 or EFD32_2042 | -
ADP-ribose ribophosphohydrolase | H2O + ADP-D-ribose ⇌ 2 H(+) + AMP + D-ribose 5-phosphate | intracellular | 3.6.1.-, 3.6.1.13, 3.6.1.21, 3.6.1.53 | EFD32_2316 | -
1-(5-Phosphoribosyl)-5-amino-4-carboxyimidazole:L-aspartate ligase (ADP-forming) | H(+) + (2S)-2-[5-amino-1-(5-O-phosphonato-beta-D-ribosyl)imidazole-4-carboxamido]succinate + ADP + phosphate ⇌ ATP + L-aspartate(1-) + 5-amino-1-(5-phosphonato-D-ribosyl)imidazole-4-carboxylate | intracellular | 6.3.2.6 | EFD32_1518 | -
5-carboxyamino-1-(5-phospho-D-ribosyl)imidazole carboxymutase | 5-amino-1-(5-phosphonato-D-ribosyl)imidazole-4-carboxylate ⇌ 5-carboxylatoamino-1-(5-O-phosphonato-D-ribosyl)imidazole(3-) | intracellular | 5.4.99.18 | EFD32_1520 | -
ATP:ADP phosphatransferase | ATP + ADP ⇌ ATP + ADP | intracellular | 2.4.2.12, 2.7.4.6, 3.6.4.10 | EFD32_0848 or EFD32_0859 | -
ATP:AMP phosphotransferase | AMP + ATP ⇌ 2 ADP | intracellular | 2.7.4.3 | EFD32_0172 | -
ATP:IDP phosphotransferase | H(+) + ATP + IDP ⇌ ITP(3-) + ADP | intracellular | 2.7.4.6 | EFD32_0848 | -
Adenosine:phosphate alpha-D-ribosyltransferase | adenosine + phosphate ⇌ adenine + alpha-D-ribose 1-phosphate(2-) | intracellular | 2.4.2.1, 2.4.2.28 | EFD32_0133 or EFD32_0134 | -
Deoxyadenosine:orthophosphate ribosyltransferase | adenine + 2-deoxy-alpha-D-ribose 1-phosphate(2-) ⇌ 2'-deoxyadenosine + phosphate | intracellular | 2.4.2.1, 2.4.2.4 | EFD32_0133 or EFD32_0134 | -
Adenosine ribohydrolase | H2O + adenosine ⇌ adenine + beta-D-ribose | intracellular | 3.2.2.1, 3.2.2.7, 3.2.2.8 | EFD32_0133 or EFD32_0134 | -
Xanthosine:orthophosphate ribosyltransferase | 9H-xanthine + alpha-D-ribose 1-phosphate(2-) ⇌ xanthosine + phosphate | intracellular | 2.4.2.-, 2.4.2.1 | EFD32_0133 or EFD32_0134 | -
guanosine:phosphate alpha-D-ribosyltransferase | guanine + alpha-D-ribose 1-phosphate(2-) ⇌ guanosine + phosphate | intracellular | 2.4.2.1, 2.4.2.15 | EFD32_0133 or EFD32_0134 | -
Allantoin amidohydrolase | H2O + Allantoin ⇌ H(+) + allantoate | intracellular | 3.5.2.5 | EFD32_2577 | -
ATP:GTP 3'-diphosphotransferase | H(+) + AMP + guanosine 3'-diphosphate 5'-triphosphate ⇌ ATP + GTP | intracellular | 2.7.6.5 | EFD32_1629 or EFD32_2229 | -
2',3'-Cyclic GMP 3'-nucleotidohydrolase | H2O + 2',3'-cyclic GMP ⇌ H(+) + 3'-GMP | intracellular | 3.1.4.16 | EFD32_0057 or EFD32_2505 | -
2',3'-Cyclic AMP 3'-nucleotidohydrolase | H2O + 2',3'-cyclic AMP ⇌ H(+) + 3'-AMP | intracellular | 3.1.4.16 | EFD32_0057 or EFD32_2505 | -
ATP:dIDP phosphotransferase | dIDP + ATP ⇌ dITP + ADP | intracellular | 2.7.4.6 | EFD32_0848 | -
ATP phosphohydrolase | H2O + ATP ⇌ H(+) + ADP + phosphate | intracellular | 3.6.3.6 | EFD32_1233 or EFD32_1234 or EFD32_1235 or EFD32_1236 or EFD32_1237 or EFD32_1238 or EFD32_1239 or EFD32_1240 | -

Subsystem: Purine metabolism